One subsystem of 1916228.0 (lanl/friendlyNets), a genome-scale metabolic model of Candidatus Gastranaerophilales bacterium HUM_7: 6 reactions and 3 genes.
The model file names no subsystems; reactions are grouped by the subsystem or pathway that their identifiers have in BiGG, VMH, KEGG or MetaCyc, so a group may be only a fragment of its pathway.

- 2,3-Dihydroxy-3-methylvalerate + NADP <=> (R)-3-Hydroxy-3-methyl-2-oxopentanoate + NADPH + H+ in the cytosol. (R)-2,3-Dihydroxy-3-methylpentanoate:NADP+ oxidoreductase (isomerizing) (EC 1.1.1.86), encoded by DAA90122.1.
- 2,3-Dihydroxy-3-methylvalerate => H2O + 3MOP in the cytosol. (R)-2,3-Dihydroxy-3-methylpentanoate hydro-lyase (EC 4.2.1.9), encoded by DAA91531.1.
- NADP + 2,3-Dihydroxy-isovalerate <=> 2-Oxo-3-hydroxyisovalerate + NADPH + H+ in the cytosol. (R)-2,3-Dihydroxy-3-methylbutanoate:NADP+ oxidoreductase (isomerizing) (EC 1.1.1.86), encoded by DAA90122.1.
- Pyruvate + H+ + 2-Oxobutyrate => 2-Aceto-2-hydroxybutanoate + CO2 in the cytosol. pyruvate:2-oxobutanoate acetaldehydetransferase (decarboxylating) (EC 2.2.1.6), encoded by DAA93997.1.
- 2-Aceto-2-hydroxybutanoate => (R)-3-Hydroxy-3-methyl-2-oxopentanoate in the cytosol. (S)-2-Aceto-2-hydroxybutanoate:NADP+ oxidoreductase (isomerizing) (EC 1.1.1.86, 5.4.99.3), no gene assigned.
- 2-isopropyl-3-oxosuccinate + H+ => CO2 + 4MOP in the cytosol. 2-Oxo-4-methyl-3-carboxypentanoate decarboxylation, no gene assigned.

Genes: DAA90122.1, DAA91531.1, DAA93997.1

Subsystem: Valine, leucine and isoleucine biosynthesis